One subsystem of 214851.0 (lanl/friendlyNets), a genome-scale metabolic model of Subdoligranulum variabile: 13 reactions and 20 genes.
The model file names no subsystems; reactions are grouped by the subsystem or pathway that their identifiers have in BiGG, VMH, KEGG or MetaCyc, so a group may be only a fragment of its pathway.

- Oxaloacetate + ATP => CO2 + Phosphoenolpyruvate + ADP in the cytosol. ATP:oxaloacetate carboxy-lyase (transphosphorylating;phosphoenolpyruvate-forming) (EC 4.1.1.49), encoded by WP_007048385.1.
- ATP + Pyruvate => ADP + Phosphoenolpyruvate + H+ in the cytosol. ATP:pyruvate 2-O-phosphotransferase (EC 2.7.1.40), encoded by WP_007046838.1.
- H2O + Salicin-6P => beta-D-Glucose 6-phosphate + Saligenin in the cytosol. Salicin 6-phosphate glucohydrolase (EC 3.2.1.86), encoded by WP_040917358.1 or WP_007047503.1 or WP_007048508.1 or WP_007048177.1 or WP_007048041.1 or WP_007048179.1.
- beta-D-Glucose 6-phosphate <=> D-fructose-6-phosphate in the cytosol. beta-D-Glucose 6-phosphate ketol-isomerase (EC 5.3.1.9), encoded by WP_007046795.1.
- Glyceraldehyde3-phosphate + NAD + Phosphate <=> 1,3-Bisphospho-D-glycerate + NADH + H+ in the cytosol. D-Glyceraldehyde-3-phosphate:NAD+ oxidoreductase(phosphorylating) (EC 1.2.1.12, 1.2.1.59), encoded by WP_007047573.1.
- 3-Phosphoglycerate + ATP <=> ADP + 1,3-Bisphospho-D-glycerate in the cytosol. ATP:3-phospho-D-glycerate 1-phosphotransferase (EC 2.7.2.3), encoded by WP_007047468.1.
- Glyceraldehyde3-phosphate <=> Glycerone-phosphate in the cytosol. D-glyceraldehyde-3-phosphate aldose-ketose-isomerase (EC 5.3.1.1), encoded by WP_007047730.1 or WP_007047467.1.
- H2O + Arbutin-6P => Quinol + beta-D-Glucose 6-phosphate in the cytosol. Arbutin 6-phosphate glucohydrolase (EC 3.2.1.86), encoded by WP_040917358.1 or WP_007047503.1 or WP_007048508.1 or WP_007048177.1 or WP_007048041.1 or WP_007048179.1.
- 2-Phospho-D-glycerate <=> 3-Phosphoglycerate in the cytosol. 2-Phospho-D-glycerate 2,3-phosphomutase (EC 5.4.2.1, 5.4.2.11, 5.4.2.12), encoded by WP_007047466.1.
- Ethanol + NAD <=> NADH + H+ + Acetaldehyde in the cytosol. Ethanol:NAD+ oxidoreductase (EC 1.1.1.1, 1.1.1.71), encoded by WP_007047738.1 or WP_040917851.1.
- H2O + NAD + Acetaldehyde => NADH + Acetate + 2 H+ in the cytosol. Acetaldehyde:NAD+ oxidoreductase (EC 1.2.1.3, 1.2.1.5), encoded by WP_040917852.1.
- Pyruvate + TPP + H+ => 2-Hydroxyethyl-ThPP + CO2 in the cytosol. pyruvate:thiamin diphosphate acetaldehydetransferase (decarboxylating) (EC 1.2.4.1, 2.2.1.6, 4.1.1.1), encoded by WP_040917394.1 and WP_040917392.1.
- D-Glucose <=> beta-D-Glucose in the cytosol. D-glucose 1-epimerase (EC 5.1.3.3), encoded by WP_007047315.1.

Genes: WP_007048385.1, WP_007046838.1, WP_040917358.1, WP_007047503.1, WP_007048508.1, WP_007048177.1, WP_007048041.1, WP_007048179.1, WP_007047573.1, WP_040917852.1, WP_007046795.1, WP_007047730.1, WP_007047467.1, WP_007047468.1, WP_007047466.1, WP_007047738.1, WP_040917851.1, WP_040917394.1, WP_040917392.1, WP_007047315.1

Subsystem: Glycolysis / Gluconeogenesis